One subsystem of KBase model GCF_000093025.1, a genome-scale metabolic model of Methylotenera versatilis 301: 6 reactions and 8 genes.
The model file names no subsystems; reactions are grouped by the subsystem or pathway that their identifiers have in BiGG, VMH, KEGG or MetaCyc, so a group may be only a fragment of its pathway.

1. dTTP:alpha-D-glucose-1-phosphate thymidylyltransferase, EC 2.7.7.24
   Glucose-1-phosphate + TTP <=> PPi + dTDPglucose  (cytosol)
   Genes: M301_RS05945 and M301_RS03070 and M301_RS11110

2. dTDPglucose 4,6-hydro-lyase, EC 4.2.1.46
   dTDPglucose => H2O + dTDP-4-oxo-6-deoxy-D-glucose  (cytosol)
   Genes: M301_RS07740

3. dTDP-4-dehydro-6-deoxy-D-glucose 3,5-epimerase, EC 5.1.3.13
   dTDP-4-oxo-6-deoxy-D-glucose <=> dTDP-4-oxo-L-rhamnose  (cytosol)
   Genes: M301_RS05950

4. dTDP-6-deoxy-L-mannose:NADP+ 4-oxidoreductase, EC 1.1.1.133
   NADP + dTDP-rhamnose <=> NADPH + H+ + dTDP-4-oxo-L-rhamnose  (cytosol)
   Genes: M301_RS05940

5. 1D-myo-Inositol 3-phosphate phosphohydrolase, EC 3.1.3.25
   H2O + Inositol 3-phosphate => Phosphate + L-Inositol  (cytosol)
   Genes: M301_RS09955

6. ATP:D-glucose 6-phosphotransferase, EC 2.7.1.1, 2.7.1.2
   ATP + D-Glucose <=> ADP + H+ + D-glucose-6-phosphate  (cytosol)
   Genes: M301_RS07625

Genes: M301_RS05950, M301_RS07740, M301_RS05945, M301_RS03070, M301_RS11110, M301_RS09955, M301_RS07625, M301_RS05940

Subsystem: Streptomycin biosynthesis